Lreu_3c6 (Lactobacillus_reuteri_MM41A_GEM): Sterol Biosynthesis
Organism: Limosilactobacillus reuteri
7 reactions and 5 genes.
The model file names no subsystems; reactions are grouped by the subsystem or pathway that their identifiers have in BiGG, VMH, KEGG or MetaCyc, so a group may be only a fragment of its pathway.

- CoA + R Mevalonate + 2 NADP+ <-> 2 H+ + Hydroxymethylglutaryl CoA + 2 NADPH in the cytosol. Hydroxymethylglutaryl CoA reductase (EC 1.1.1.34), encoded by LRLP16767_RS04290 or LAR_RS05485_missing.
- ATP + R Mevalonate -> R 5 Phosphomevalonate + ADP + H+ in the cytosol. Mevalonate kinase  atp (EC 2.7.1.36), encoded by LRLP16767_RS00955.
- R 5 Phosphomevalonate + ATP -> R 5 Diphosphomevalonate + ADP in the cytosol. phosphomevalonate kinase (EC 2.7.4.2), encoded by LRLP16767_RS00965.
- R 5 Diphosphomevalonate + ATP -> ADP + CO2 + Isopentenyl diphosphate + Phosphate in the cytosol. Diphosphomevalonate decarboxylase (EC 4.1.1.33), encoded by LRLP16767_RS00960.
- CTP + R Mevalonate -> R 5 Phosphomevalonate + CDP + H+ in the cytosol. mevalonate kinase (ctp) (EC 2.7.1.36), encoded by LRLP16767_RS00955.
- GTP + R Mevalonate -> R 5 Phosphomevalonate + GDP + H+ in the cytosol. mevalonate kinase (gtp) (EC 2.7.1.36), encoded by LRLP16767_RS00955.
- R Mevalonate + UTP -> R 5 Phosphomevalonate + H+ + UDP in the cytosol. mevalonate kinase (utp) (EC 2.7.1.36), encoded by LRLP16767_RS00955.